Lactobacillus kunkeei strain LAko (Tjmoutinho/Lactobacillus): Exchange and demand reactions
Organism: Apilactobacillus kunkeei
80 reactions.

Boundary reactions, extracellular, both ways: L-methionine R-oxide; Pb; Glycine; H+; L-alanylglycine; ala-L-Thr-L; ala-L-glu-L; Cd2+; H2O; L-Glutamate; Na+; Cu2+; Cys-Gly; GLCN; NH3; L-Arginine; Ornithine; Glycerol; Gly-Met; Phosphate; L-Methionine; ala-L-asp-L; Gly-Phe; D-Serine; L-Serine; D-Methionine; Butyro-betaine; Gly-Cys; XAN; Gly-Gln; D-Alanine; Mg; L-Lysine; BET; Gly-Tyr; fe3; Mn2+; ARSENOBETAINE; L-Methionine S-oxide; Hg2+; Ala-Leu; gly-asp-L; D-Ribose; HYXN; crotonobetaine; gly-pro-L; Gly-Leu; BIOT; O2; gly-glu-L; Ala-Gln; Uracil; met-L-ala-L; gly-asn-L; K+; Ala-His; Thiamin; CO2; Co2+; Riboflavin; L-Valine; GTP; Cl-; Cobinamide; L-Tryptophan; NADP; dGTP; Zn2+; Menaquinone 7; Ca2+; Sulfate; ocdca; CoA; 4-Hydroxybenzoate; Dextrin; L-Isoleucine; Spermidine; Heme; Folate.

Boundary reactions, cytosol, both ways: Biomass.